AGORA2 Staphylococcus aureus M0212: Pentose and glucuronate interconversions
Organism: Staphylococcus aureus M0212
3 reactions and 3 genes.

1. L-arabinitol:NADP oxidoreductase, EC 1.1.1.21
   L-arabinitol + NADP+ ⇌ L-arabinose + H+ + NADPH  (cytosol)
   Genes: UGE_RS12720 or UGE_RS07185
   MetaNetX MNXR757

2. L-ribulose-5-phosphate 3-epimerase, EC 5.1.3.22, 5.-.-.-
   L-Ribulose 5-phosphate ⇌ L-Xylulose 5-phosphate  (cytosol)
   Genes: 1158515.3.1179_38.peg
   MetaNetX MNXR5347

3. UDPglucoseNAD+ oxidoreductase, EC 1.1.1.22
   H2O + 2 NAD+ + UDPglucose ⇌ 3 H+ + 2 NADH + UDP-D-glucuronate  (cytosol)
   MetaNetX MNXR70030

Genes: UGE_RS12720, UGE_RS07185, 1158515.3.1179_38.peg